# Monobactam biosynthesis - Escherichia coli O81 ED1a (commensal)
KEGG pathway ecq00261
Organism: Escherichia coli O81 ED1a (commensal) (Prokaryotes > Bacteria > Enterobacteria > Escherichia)
The steps and any description are KEGG's general ones. This genome's genes are matched to them by orthology.
Class: Metabolism > Biosynthesis of other secondary metabolites

Monobactams are beta-lactam antibiotics containing a monocyclic beta-lactam nucleus, which is structurally different from penicillin and cephalosporin core structures with another fused ring. This diagram shows biosynthesis of nocardicin A, a naturally occurring monobactam, via the pentapeptide formed by condensation of L-4-hydroxyphenylglycine (L-pHPG), L-arginine and L-serine. Other naturally occurring monobactams are also shown but the biosynthetic pathway is not yet fully characterized. Sulfazecin and other 3-aminomonobactamic acid derivatives are derived from serine or threonine, and tabtoxinine-beta-lactam is a phytotoxin. Aztreonam, a synthetic monobactam originally isolated as SQ 26,180 from Chromobacterium violaceum, is the first clinically used monobactam.

## Reactions
- L-Aspartate => 4-Phospho-L-aspartate. ATP + L-Aspartate <=> ADP + 4-Phospho-L-aspartate (R00480, EC 2.7.2.4). Catalysed by aspartate kinase: lysC (ECED1_4739); bifunctional aspartokinase / homoserine dehydrogenase 1: thrA (ECED1_0001); bifunctional aspartokinase / homoserine dehydrogenase 2: metL (ECED1_4643).
- Sulfate => Adenylyl sulfate. ATP + Sulfate <=> Diphosphate + Adenylyl sulfate (R00529, EC 2.7.7.4). Catalysed by sulfate adenylyltransferase subunit 1: cysN (ECED1_3207); sulfate adenylyltransferase subunit 2: cysD (ECED1_3208).
- Pyruvate + L-Aspartate 4-semialdehyde => (2S,4S)-4-Hydroxy-2,3,4,5-tetrahydrodipicolinate. L-Aspartate 4-semialdehyde + Pyruvate <=> (2S,4S)-4-Hydroxy-2,3,4,5-tetrahydrodipicolinate + H2O (R10147, EC 4.3.3.7). Catalysed by 4-hydroxy-tetrahydrodipicolinate synthase: dapA (ECED1_2913).
- (2S,4S)-4-Hydroxy-2,3,4,5-tetrahydrodipicolinate => 2,3,4,5-Tetrahydrodipicolinate. 2,3,4,5-Tetrahydrodipicolinate + NAD+ + H2O <=> (2S,4S)-4-Hydroxy-2,3,4,5-tetrahydrodipicolinate + NADH + H+ (R04198, EC 1.17.1.8). Catalysed by 4-hydroxy-tetrahydrodipicolinate reductase: dapB (ECED1_0029).
- (2S,4S)-4-Hydroxy-2,3,4,5-tetrahydrodipicolinate => 2,3,4,5-Tetrahydrodipicolinate. 2,3,4,5-Tetrahydrodipicolinate + NADP+ + H2O <=> (2S,4S)-4-Hydroxy-2,3,4,5-tetrahydrodipicolinate + NADPH + H+ (R04199, EC 1.17.1.8). Catalysed by 4-hydroxy-tetrahydrodipicolinate reductase: dapB.

## Other genes on the map
- asd (ECED1_4108): aspartate-semialdehyde dehydrogenase, NAD(P)-binding [K00133; EC 1.2.1.11]
